Purine metabolism in Cellvibrio gilvus (strain ATCC 13127 / NRRL B-14078)
Subsystem of Path2Models BMID000000140516, a genome-scale metabolic model of Cellvibrio gilvus (strain ATCC 13127 / NRRL B-14078). It holds 70 reactions and 58 genes.
The model assigns no subsystems; reactions are grouped by the KEGG pathway of their KEGG reaction, so a group may be only a fragment of its pathway. Arrows are two-way because the pipeline did not curate directions.

1. ATP:pyruvate 2-O-phosphotransferase (MNXR4545_i), EC 2.7.1.40
   pyruvate + ATP <=> H(+) + ADP + phosphoenolpyruvate  (intracellular)
   Genes: Celgi_1815 or Celgi_2121

2. GTP:pyruvate 2-O-phosphotransferase (MNXR59149_i), EC 2.7.1.40
   H(+) + pyruvate + GTP <=> H(+) + GDP(2-) + phosphoenolpyruvate  (intracellular)
   Genes: Celgi_1815 or Celgi_2121

3. 2'-Deoxyguanosine 5'-diphosphate:oxidized-thioredoxin 2'-oxidoreductase (MNXR55888_i), EC 1.17.4.1
   thioredoxin + GDP(2-) <=> thioredoxin disulfide + H2O + dGDP  (intracellular)
   Genes: Celgi_2924 or Celgi_2926

4. ATP:dGMP phosphotransferase (MNXR55214_i), EC 2.7.4.12, 2.7.4.8
   dGDP + ADP <=> ATP + dGMP(2-)  (intracellular)
   Genes: Celgi_1777

5. 2'-Deoxyguanosine 5'-triphosphate diphosphohydrolase (MNXR3894_i), EC 3.5.4.25, 3.6.1.-, 3.6.1.19, 3.6.1.23, 3.6.1.55, 3.6.1.56
   H2O + dGTP(3-) <=> H(+) + diphosphate(3-) + dGMP(2-)  (intracellular)
   Genes: Celgi_2230

6. 5-phosphoribosylamine:diphosphate phospho-alpha-D-ribosyltransferase (glutamate-amidating) (MNXR55597_i), EC 2.4.2.14
   H2O + L-glutamine zwitterion + 5-phosphoribosyl diphosphate <=> diphosphate(3-) + 5-phosphonato-D-ribosylaminium(1-) + L-glutamate  (intracellular)
   Genes: Celgi_2717

7. Xanthosine-5'-phosphate:L-glutamine amido-ligase (AMP-forming) (MNXR32727_i), EC 6.3.4.1, 6.3.5.2
   H2O + 5'-xanthylate(2-) + ATP + L-glutamine zwitterion <=> 2 H(+) + diphosphate(3-) + GMP(3-) + AMP + L-glutamate  (intracellular)
   Genes: Celgi_0907 or Celgi_2368

8. 5'-Phosphoribosylformylglycinamide:L-glutamine amido-ligase (ADP-forming) (MNXR55855_i), EC 6.3.5.3
   H2O + ATP + L-glutamine zwitterion + N(2)-formyl-N(1)-(5-phospho-D-ribosyl)glycinamide(2-) <=> H(+) + 2-(Formamido)-N1-(5-prime-phosphoribosyl)acetamidine + ADP + L-glutamate + phosphate  (intracellular)
   Genes: Celgi_2726 or Celgi_2745 or Celgi_2746

9. 2-(Formamido)-N1-(5-phosphoribosyl)acetamidine cyclo-ligase (ADP-forming) (MNXR55853_i), EC 6.3.3.1
   H(+) + ATP + 2-(Formamido)-N1-(5-prime-phosphoribosyl)acetamidine <=> H(+) + 5-amino-1-(5-phosphonato-D-ribosyl)imidazol-3-ium + ADP + phosphate  (intracellular)
   Genes: Celgi_2716

10. 5-amino-1-(5-phospho-D-ribosyl)imidazole:carbon-dioxide ligase (ADP-forming) (MNXR590_i), EC 6.3.4.18
   2 H(+) + 5-carboxylatoamino-1-(5-O-phosphonato-D-ribosyl)imidazole(3-) + ADP + phosphate <=> ATP + 5-amino-1-(5-phosphonato-D-ribosyl)imidazol-3-ium + bicarbonate  (intracellular)
   Genes: Celgi_1068

11. Xanthosine-5'-phosphate:ammonia ligase (AMP-forming) (MNXR2788_i), EC 6.3.4.1, 6.3.5.2
   2 H(+) + diphosphate(3-) + GMP(3-) + AMP <=> NH4(+) + 5'-xanthylate(2-) + ATP  (intracellular)
   Genes: Celgi_0907 or Celgi_2368

12. Deoxyadenosine aminohydrolase (MNXR1403_i), EC 3.5.4.17, 3.5.4.4
   H(+) + H2O + 2'-deoxyadenosine <=> NH4(+) + 2'-deoxyinosine  (intracellular)
   Genes: Celgi_0780 or Celgi_2512

13. Deoxyinosine:orthophosphate ribosyltransferase (MNXR4527_i), EC 2.4.2.1, 2.4.2.4
   hypoxanthine + 2-deoxy-alpha-D-ribose 1-phosphate(2-) <=> phosphate + 2'-deoxyinosine  (intracellular)
   Genes: Celgi_2509

14. Adenosine aminohydrolase (MNXR466_i), EC 3.5.4.4
   H(+) + H2O + adenosine <=> NH4(+) + inosine  (intracellular)
   Genes: Celgi_0780 or Celgi_2512

15. inosine:phosphate alpha-D-ribosyltransferase (MNXR4526_i), EC 2.4.2.1, 2.4.2.15, 2.4.2.44
   hypoxanthine + alpha-D-ribose 1-phosphate(2-) <=> inosine + phosphate  (intracellular)
   Genes: Celgi_2509

16. IMP:NAD+ oxidoreductase (MNXR3100_i), EC 1.1.1.205
   H(+) + NADH(2-) + 5'-xanthylate(2-) <=> IMP(2-) + H2O + NAD(+)  (intracellular)
   Genes: Celgi_0885 or Celgi_0887 or Celgi_1477

17. IMP:L-aspartate ligase (GDP-forming) (MNXR54990_i), EC 6.3.4.4
   H(+) + IMP(2-) + L-aspartate(1-) + GTP <=> 2 H(+) + GDP(2-) + N(6)-(1,2-dicarboxylatoethyl)-AMP(4-) + phosphate  (intracellular)
   Genes: Celgi_2754

18. N6-(1,2-dicarboxyethyl)AMP AMP-lyase (fumarate-forming) (MNXR514_i), EC 4.3.2.2
   AMP + fumarate(2-) <=> N(6)-(1,2-dicarboxylatoethyl)-AMP(4-)  (intracellular)
   Genes: Celgi_3099

19. ATP:GMP phosphotransferase (MNXR55568_i), EC 2.7.4.8
   H(+) + GMP(3-) + ATP <=> GDP(2-) + ADP  (intracellular)
   Genes: Celgi_1777

20. polyribonucleotide:phosphate guanylyltransferase (MNXR59154_i), EC 2.7.7.8
   A 3'-phosphopolynucleotide + phosphate <=> GDP(2-) + A 3'-phosphopolynucleotide  (intracellular)
   Genes: Celgi_2071

21. polyribonucleotide:phosphate adenylyltransferase (MNXR59152_i), EC 2.7.7.8
   A 3'-phosphopolynucleotide + phosphate <=> A 3'-phosphopolynucleotide + ADP  (intracellular)
   Genes: Celgi_2071

22. ATP:polynucleotide adenylyltransferase (MNXR59150_i), EC 2.7.7.19, 2.7.7.48, 2.7.7.6
   ATP + A 3'-phosphopolynucleotide <=> diphosphate(3-) + A 3'-phosphopolynucleotide  (intracellular)
   Genes: Celgi_0797 or Celgi_0798 or Celgi_0843 or Celgi_1776

23. GTP:RNA guanylyltransferase (DNA-directed) (MNXR59156_i), EC 2.7.7.48, 2.7.7.6
   A 3'-phosphopolynucleotide + GTP <=> diphosphate(3-) + A 3'-phosphopolynucleotide  (intracellular)
   Genes: Celgi_0797 or Celgi_0798 or Celgi_0843 or Celgi_1776

24. Deoxyadenosine 5'-triphosphate:DNA deoxynucleotidyltransferase (DNA-directed) (MNXR14582_i), EC 2.7.7.7
   diphosphate(3-) + DNA <=> dATP + DNA  (intracellular)
   Genes: Celgi_0002 or Celgi_0314 or Celgi_0511 or Celgi_0886 or Celgi_1215 or Celgi_1428 or Celgi_1619 or Celgi_1984 or Celgi_2185 or Celgi_2858

25. 2'-Deoxyadenosine 5'-triphosphate:oxydized-thioredoxin 2'-oxidoreductase (MNXR4645_i), EC 1.17.4.2
   thioredoxin + ATP <=> thioredoxin disulfide + H2O + dATP  (intracellular)
   Genes: Celgi_2613

26. ATP:dADP phosphotransferase (MNXR55765_i), EC 2.7.4.6
   ATP + dADP <=> dATP + ADP  (intracellular)
   Genes: Celgi_2121 or Celgi_1815

27. dATP:pyruvate 2-O-phosphotransferase (MNXR59224_i), EC 2.7.1.40
   pyruvate + dATP <=> H(+) + dADP + phosphoenolpyruvate  (intracellular)
   Genes: Celgi_1815 or Celgi_2121

28. 2'-Deoxyadenosine 5'-diphosphate:oxidized-thioredoxin 2'-oxidoreductase (MNXR55886_i), EC 1.17.4.1
   thioredoxin + ADP <=> thioredoxin disulfide + H2O + dADP  (intracellular)
   Genes: Celgi_2924 or Celgi_2926

29. ATP:dAMP phosphotransferase (MNXR55198_i), EC 2.7.4.11, 2.7.4.3
   dADP + ADP <=> ATP + dAMP  (intracellular)
   Genes: Celgi_0837

30. 2'-Deoxyguanosine 5'-triphosphate:oxydized-thioredoxin 2'-oxidoreductase (MNXR4647_i), EC 1.17.4.2
   thioredoxin + GTP <=> thioredoxin disulfide + H2O + dGTP(3-)  (intracellular)
   Genes: Celgi_2613

31. ATP:dGDP phosphotransferase (MNXR55762_i), EC 2.7.4.6
   H(+) + ATP + dGDP <=> dGTP(3-) + ADP  (intracellular)
   Genes: Celgi_2121 or Celgi_1815

32. Deoxyguanosine 5'-triphosphate:DNA deoxynucleotidyltransferase (DNA-directed) (MNXR14583_i), EC 2.7.7.7
   diphosphate(3-) + DNA <=> dGTP(3-) + DNA  (intracellular)
   Genes: Celgi_0002 or Celgi_0314 or Celgi_0511 or Celgi_0886 or Celgi_1215 or Celgi_1428 or Celgi_1619 or Celgi_1984 or Celgi_2185 or Celgi_2858

33. dGTP triphosphohydrolase (MNXR3905_i), EC 3.1.5.1
   H2O + dGTP(3-) <=> H(+) + triphosphate(4-) + 2'-deoxyguanosine  (intracellular)
   Genes: Celgi_1271

34. Deoxyguanosine:orthophosphate ribosyltransferase (MNXR4525_i), EC 2.4.2.1, 2.4.2.4
   guanine + 2-deoxy-alpha-D-ribose 1-phosphate(2-) <=> 2'-deoxyguanosine + phosphate  (intracellular)
   Genes: Celgi_2509

35. dGTP:pyruvate 2-O-phosphotransferase (MNXR59293_i), EC 2.7.1.40
   pyruvate + dGTP(3-) <=> H(+) + dGDP + phosphoenolpyruvate  (intracellular)
   Genes: Celgi_1815 or Celgi_2121

36. AMP:diphosphate phospho-D-ribosyltransferase (MNXR54984_i), EC 2.4.2.7, 2.4.2.8
   adenine + 5-phosphoribosyl diphosphate <=> diphosphate(3-) + AMP  (intracellular)
   Genes: Celgi_1586

37. IMP:diphosphate phospho-D-ribosyltransferase (MNXR55640_i), EC 2.4.2.8
   hypoxanthine + 5-phosphoribosyl diphosphate <=> diphosphate(3-) + IMP(2-)  (intracellular)
   Genes: Celgi_0354

38. Inosine 5'-triphosphate pyrophosphohydrolase (MNXR3904_i), EC 3.6.1.-, 3.6.1.19, 3.6.1.8
   H2O + ITP(3-) <=> H(+) + diphosphate(3-) + IMP(2-)  (intracellular)
   Genes: Celgi_2230

39. IMP 1,2-hydrolase (decyclizing) (MNXR3099_i), EC 2.1.2.3, 3.5.4.10
   IMP(2-) + H2O <=> 5-formamido-1-(5-phospho-D-ribosyl)imidazole-4-carboxamide(2-)  (intracellular)
   Genes: Celgi_0928

40. 10-Formyltetrahydrofolate:5'-phosphoribosyl-5-amino-4-imidazolecarboxamide formyltransferase (MNXR588_i), EC 2.1.2.3
   10-formyltetrahydrofolate(2-) + 5-amino-1-(5-phospho-D-ribosyl)imidazole-4-carboxamide(2-) <=> 5-formamido-1-(5-phospho-D-ribosyl)imidazole-4-carboxamide(2-) + (6S)-5,6,7,8-tetrahydrofolate  (intracellular)
   Genes: Celgi_0928 or Celgi_0927

41. 5-formaminoimidazole-4-carboxamide-1-beta-D-ribofuranosyl 5'-monophosphate synthetase (MNXR589_i), EC 6.3.4.-
   ATP + 5-amino-1-(5-phospho-D-ribosyl)imidazole-4-carboxamide(2-) + formate <=> 5-formamido-1-(5-phospho-D-ribosyl)imidazole-4-carboxamide(2-) + ADP + phosphate  (intracellular)
   Genes: Celgi_0928

42. 10-Formyltetrahydrofolate:5'-phosphoribosylglycinamide formyltransferase (MNXR2551_i), EC 2.1.2.2
   H(+) + N(2)-formyl-N(1)-(5-phospho-D-ribosyl)glycinamide(2-) + (6S)-5,6,7,8-tetrahydrofolate <=> 10-formyltetrahydrofolate(2-) + N(1)-(5-phospho-D-ribosyl)glycinamide(1-)  (intracellular)
   Genes: Celgi_0927 or Celgi_0928

43. 5-Phospho-D-ribosylamine:glycine ligase (ADP-forming) (MNXR4421_i), EC 6.3.4.13
   H(+) + N(1)-(5-phospho-D-ribosyl)glycinamide(1-) + ADP + phosphate <=> glycine + ATP + 5-phosphonato-D-ribosylaminium(1-)  (intracellular)
   Genes: Celgi_2751

44. 5'-Inosinate phosphoribohydrolase (MNXR56494_i), EC 3.2.2.12
   hypoxanthine + D-ribose 5-phosphate <=> IMP(2-) + H2O  (intracellular)
   Genes: Celgi_0354

45. XMP:pyrophosphate phosphoribosyltransferase (MNXR56050_i), EC 2.4.2.22, 2.4.2.8
   9H-xanthine + 5-phosphoribosyl diphosphate <=> diphosphate(3-) + 5'-xanthylate(2-)  (intracellular)
   Genes: Celgi_0354

46. GMP:diphosphate 5-phospho-alpha-D-ribosyltransferase (MNXR55611_i), EC 2.4.2.22, 2.4.2.7, 2.4.2.8
   guanine + 5-phosphoribosyl diphosphate <=> diphosphate(3-) + GMP(3-)  (intracellular)
   Genes: Celgi_0354 or Celgi_1586

47. GTP diphosphohydrolase (diphosphate-forming) (MNXR3897_i), EC 3.5.4.25, 3.6.1.19, 3.6.1.55, 3.6.1.8, 3.6.1.9
   H2O + GTP <=> H(+) + diphosphate(3-) + GMP(3-)  (intracellular)
   Genes: Celgi_2230

48. ATP:sulfate adenylyltransferase (MNXR4764_i), EC 2.7.7.4
   H(+) + ATP + sulfate <=> diphosphate(3-) + adenosine 5'-phosphosulfate  (intracellular)
   Genes: Celgi_1085 or Celgi_1090 or Celgi_1091 or Celgi_1495

49. ATP:adenylylsulfate 3'-phosphotransferase (MNXR513_i), EC 2.7.1.25
   H(+) + 3'-phosphoadenosine-5'-phosphosulfate + ADP <=> adenosine 5'-phosphosulfate + ATP  (intracellular)
   Genes: Celgi_1091 or Celgi_1089

50. XTP pyrophosphohydrolase (MNXR3896_i), EC 3.6.1.-, 3.6.1.19
   H(+) + diphosphate(3-) + 5'-xanthylate(2-) <=> XTP(3-) + H2O  (intracellular)
   Genes: Celgi_2230

51. 2'-Deoxyinosine-5'-triphosphate pyrophosphohydrolase (MNXR55792_i), EC 3.6.1.-, 3.6.1.19
   dITP + H2O <=> H(+) + diphosphate(3-) + dIMP  (intracellular)
   Genes: Celgi_2230

52. 1-(5'-Phosphoribosyl)-5-amino-4-imidazolecarboxamide:pyrophosphate phosphoribosyltransferase (MNXR54985_i), EC 2.4.2.7
   5-phosphoribosyl diphosphate + 5-amino-4-imidazolecarboxyamide <=> diphosphate(3-) + 5-amino-1-(5-phospho-D-ribosyl)imidazole-4-carboxamide(2-)  (intracellular)
   Genes: Celgi_1586

53. 1-(5'-Phosphoribosyl)-5-amino-4-(N-succinocarboxamide)-imidazole AMP-lyase (MNXR515_i), EC 4.3.2.2
   (2S)-2-[5-amino-1-(5-O-phosphonato-beta-D-ribosyl)imidazole-4-carboxamido]succinate <=> 5-amino-1-(5-phospho-D-ribosyl)imidazole-4-carboxamide(2-) + fumarate(2-)  (intracellular)
   Genes: Celgi_3099

54. ATP:GDP phosphotransferase (MNXR55757_i), EC 2.7.4.6, 2.7.4.8
   H(+) + GTP + ADP <=> ATP + GDP(2-)  (intracellular)
   Genes: Celgi_2121 or Celgi_1815

55. ATP:D-ribose-5-phosphate diphosphotransferase (MNXR55861_i), EC 2.7.6.1
   H(+) + AMP + 5-phosphoribosyl diphosphate <=> ATP + D-ribose 5-phosphate  (intracellular)
   Genes: Celgi_0155 or Celgi_0597

56. D-Ribose 1,5-phosphomutase (MNXR55844_i), EC 5.4.2.2, 5.4.2.7
   alpha-D-ribose 1-phosphate(2-) <=> D-ribose 5-phosphate  (intracellular)
   Genes: Celgi_0170

57. ADP-ribose ribophosphohydrolase (MNXR54983_i), EC 3.6.1.-, 3.6.1.13, 3.6.1.21, 3.6.1.53
   H2O + ADP-D-ribose <=> 2 H(+) + AMP + D-ribose 5-phosphate  (intracellular)
   Genes: Celgi_1931

58. 1-(5-Phosphoribosyl)-5-amino-4-carboxyimidazole:L-aspartate ligase (ADP-forming) (MNXR4425_i), EC 6.3.2.6
   H(+) + (2S)-2-[5-amino-1-(5-O-phosphonato-beta-D-ribosyl)imidazole-4-carboxamido]succinate + ADP + phosphate <=> ATP + L-aspartate(1-) + 5-amino-1-(5-phosphonato-D-ribosyl)imidazole-4-carboxylate  (intracellular)
   Genes: Celgi_2749

59. 5-carboxyamino-1-(5-phospho-D-ribosyl)imidazole carboxymutase (MNXR591_i), EC 5.4.99.18
   5-amino-1-(5-phosphonato-D-ribosyl)imidazole-4-carboxylate <=> 5-carboxylatoamino-1-(5-O-phosphonato-D-ribosyl)imidazole(3-)  (intracellular)
   Genes: Celgi_1069

60. ATP:ADP phosphatransferase (MNXR883_i), EC 2.4.2.12, 2.7.4.6, 3.6.4.10
   ATP + ADP <=> ATP + ADP  (intracellular)
   Genes: Celgi_2121 or Celgi_1815

61. ATP:AMP phosphotransferase (MNXR479_i), EC 2.7.4.3
   AMP + ATP <=> 2 ADP  (intracellular)
   Genes: Celgi_0837

62. ATP:IDP phosphotransferase (MNXR55766_i), EC 2.7.4.6
   H(+) + ATP + IDP <=> ITP(3-) + ADP  (intracellular)
   Genes: Celgi_2121

63. Adenosine:phosphate alpha-D-ribosyltransferase (MNXR4522_i), EC 2.4.2.1, 2.4.2.28
   adenosine + phosphate <=> adenine + alpha-D-ribose 1-phosphate(2-)  (intracellular)
   Genes: Celgi_2509

64. Deoxyadenosine:orthophosphate ribosyltransferase (MNXR4523_i), EC 2.4.2.1, 2.4.2.4
   adenine + 2-deoxy-alpha-D-ribose 1-phosphate(2-) <=> 2'-deoxyadenosine + phosphate  (intracellular)
   Genes: Celgi_2509

65. Adenosine ribohydrolase (MNXR56080_i), EC 3.2.2.1, 3.2.2.7, 3.2.2.8
   H2O + adenosine <=> adenine + beta-D-ribose  (intracellular)
   Genes: Celgi_2509

66. Xanthosine:orthophosphate ribosyltransferase (MNXR4528_i), EC 2.4.2.-, 2.4.2.1
   9H-xanthine + alpha-D-ribose 1-phosphate(2-) <=> xanthosine + phosphate  (intracellular)
   Genes: Celgi_2509

67. guanosine:phosphate alpha-D-ribosyltransferase (MNXR4524_i), EC 2.4.2.1, 2.4.2.15
   guanine + alpha-D-ribose 1-phosphate(2-) <=> guanosine + phosphate  (intracellular)
   Genes: Celgi_2509

68. guanosine 3'-diphosphate 5'-triphosphate 5'-phosphohydrolase (MNXR55609_i), EC 3.6.1.11, 3.6.1.40
   2 H(+) + guanosine 3',5'-bis(diphosphate) + phosphate <=> H(+) + guanosine 3'-diphosphate 5'-triphosphate + H2O  (intracellular)
   Genes: Celgi_0636

69. ATP:GTP 3'-diphosphotransferase (MNXR55610_i), EC 2.7.6.5
   H(+) + AMP + guanosine 3'-diphosphate 5'-triphosphate <=> ATP + GTP  (intracellular)
   Genes: Celgi_1587

70. ATP:dIDP phosphotransferase (MNXR55758_i), EC 2.7.4.6
   dIDP + ATP <=> dITP + ADP  (intracellular)
   Genes: Celgi_2121